Purine synthesis in Enterococcus faecium EnGen0305
Subsystem of AGORA2 Enterococcus faecium EnGen0305, a genome-scale metabolic model of Enterococcus faecium EnGen0305, version 2.01. It holds 11 reactions and 13 genes.

1. adenylsuccinate lyase (ADSL1r), EC 4.3.2.2
   N6-(1,2-Dicarboxyethyl)-AMP ⇌ AMP + Fumarate  (cytosol)
   Genes: (purB [WP_002288023.1] or UK3_RS07005) or (purB [WP_002288023.1] or UK3_RS07005)

2. adenylosuccinate lyase (ADSL2r), EC 4.3.2.2
   (S)-2-[5-Amino-1-(5-phospho-D-ribosyl)imidazole-4-carboxamido]succinate ⇌ 5-Amino-1-(5-Phospho-D-ribosyl)imidazole-4-carboxamide + Fumarate  (cytosol)
   Genes: (UK3_RS07005 or purB [WP_002288023.1]) or (UK3_RS07005 or purB [WP_002288023.1])

3. Phosphoribosylaminoimidazolecarboxamide Formyltransferase (AICART), EC 2.1.2.3
   10-Formyltetrahydrofolate + 5-Amino-1-(5-Phospho-D-ribosyl)imidazole-4-carboxamide ⇌ 5-Formamido-1-(5-phospho-D-ribosyl)imidazole-4-carboxamide + 5,6,7,8-Tetrahydrofolate  (cytosol)
   Genes: 1158641.3.796_12.peg

4. IMP Cyclohydrolase (IMPC), EC 2.1.2.3, 3.5.4.10
   H2O + IMP ⇌ 5-Formamido-1-(5-phospho-D-ribosyl)imidazole-4-carboxamide  (cytosol)
   Genes: 1158641.3.796_12.peg

5. Glutamine Phosphoribosyldiphosphate Amidotransferase (GLUPRT), EC 2.4.2.14
   L-glutamine + H2O + 5-Phospho-alpha-D-ribose 1-diphosphate → L-glutamate + Diphosphate + 5-Phospho-beta-D-ribosylamine  (cytosol)
   Genes: 1158641.3.799.peg

6. phosphoribosylglycinamide synthetase (PRAGS), EC 6.3.4.13
   ATP + Glycine + 5-Phospho-beta-D-ribosylamine → ADP + N1-(5-Phospho-D-ribosyl)glycinamide + H+ + phosphate  (cytosol)
   Genes: 1158641.3.795.peg

7. phosphoribosylglycinamide formyltransferase, irreversible (GARFTi), EC 2.1.2.2
   10-Formyltetrahydrofolate + N1-(5-Phospho-D-ribosyl)glycinamide → N2-Formyl-N1-(5-phospho-D-ribosyl)glycinamide + H+ + 5,6,7,8-Tetrahydrofolate  (cytosol)
   Genes: 1158641.3.797_3.peg

8. Phosphoribosylformylglycinamidine Synthase (PRFGS), EC 6.3.5.3
   ATP + N2-Formyl-N1-(5-phospho-D-ribosyl)glycinamide + L-glutamine + H2O → ADP + 2-(Formamido)-N1-(5-phospho-D-ribosyl)acetamidine + L-glutamate + H+ + phosphate  (cytosol)
   Genes: 1158641.3.800_5.peg or 1158641.3.801_6.peg or 1158641.3.802_7.peg

9. phosphoribosylaminoimidazole synthase (PRAIS), EC 6.3.3.1
   ATP + 2-(Formamido)-N1-(5-phospho-D-ribosyl)acetamidine → ADP + 5-amino-1-(5-phospho-D-ribosyl)imidazole + 2 H+ + phosphate  (cytosol)
   Genes: 1158641.3.798_8.peg

10. Phosphoribosylaminoimidazole carboxylase (AIRC4), EC 4.1.1.21
   5-amino-1-(5-phospho-D-ribosyl)imidazole + ATP + Bicarbonate → 5-amino-1-(5-phospho-D-ribosyl)imidazole-4-carboxylate + ADP + H+ + phosphate  (cytosol)
   Genes: 1158641.3.806_9.peg or 1158641.3.807_22.peg

11. phosphoribosylaminoimidazolesuccinocarboxamide synthase (PRASCSi), EC 6.3.2.6
   5-amino-1-(5-phospho-D-ribosyl)imidazole-4-carboxylate + L-aspartate + ATP → (S)-2-[5-Amino-1-(5-phospho-D-ribosyl)imidazole-4-carboxamido]succinate + ADP + H+ + phosphate  (cytosol)
   Genes: 1158641.3.803_10.peg

Genes: purB, UK3_RS07005, 1158641.3.796_12.peg, 1158641.3.806_9.peg, 1158641.3.807_22.peg, 1158641.3.797_3.peg, 1158641.3.799.peg, 1158641.3.795.peg, 1158641.3.798_8.peg, 1158641.3.803_10.peg, 1158641.3.800_5.peg, 1158641.3.801_6.peg, 1158641.3.802_7.peg